Transport in an organism or community that the file does not name
Subsystem of Cutibacterium_4 (cgj-tang/MAMBO_MCMC_run), a genome-scale metabolic model of an organism or community that the file does not name. It holds 125 reactions and 122 genes.
The model file names no subsystems; reactions are grouped by the subsystem or pathway that their identifiers have in BiGG, VMH, KEGG or MetaCyc, so a group may be only a fragment of its pathway.

- L-Aspartate [extracellular_0] + 3 H+ [extracellular_0] ⇌ L-Aspartate [cytosol_0] + 3 H+ [cytosol_0]. L-asparate transport via proton symport (3 H), encoded by ((kb|g.2938.peg.2218) or (kb|g.2938.peg.2318)) and unknown gene.
- H2O [cytosol_0] + ATP [cytosol_0] + met-L-ala-L [extracellular_0] → ADP [cytosol_0] + Phosphate [cytosol_0] + H+ [cytosol_0] + met-L-ala-L [cytosol_0]. Dipeptide transport via ABC system (met-ala) (EC 3.A.1.5.-), encoded by (kb|g.2938.peg.629) or (kb|g.2938.peg.478) or ((kb|g.2938.peg.1364) or (kb|g.2938.peg.538)).
- H2O [cytosol_0] + ATP [cytosol_0] + Ala-Leu [extracellular_0] → ADP [cytosol_0] + Phosphate [cytosol_0] + H+ [cytosol_0] + Ala-Leu [cytosol_0]. Dipeptide transport via ABC system (ala-leu) (EC 3.6.3.23, 3.A.1.5.-), encoded by (kb|g.2938.peg.629) or (kb|g.2938.peg.478) or ((kb|g.2938.peg.1364) or (kb|g.2938.peg.538)).
- H2O [cytosol_0] + ATP [cytosol_0] + Thyminose [extracellular_0] → ADP [cytosol_0] + Phosphate [cytosol_0] + H+ [cytosol_0] + Thyminose [cytosol_0]. Deoxyribose transport via ABC system (EC 3.6.3.17), encoded by unknown gene and (kb|g.2938.peg.2206) and (kb|g.2938.peg.2199) and (kb|g.2938.peg.2132).
- H2O [cytosol_0] + ATP [cytosol_0] + Gly-Cys [extracellular_0] → ADP [cytosol_0] + Phosphate [cytosol_0] + Gly-Cys [cytosol_0]. Gly-Cys ABC transporters (EC 3.A.1.5.-), encoded by (kb|g.2938.peg.629) or (kb|g.2938.peg.478) or ((kb|g.2938.peg.1364) or (kb|g.2938.peg.538)).
- NADH [cytosol_0] + NADP [cytosol_0] + 2 H+ [extracellular_0] ⇌ NAD [cytosol_0] + NADPH [cytosol_0] + 2 H+ [cytosol_0]. NAD(P) transhydrogenase (EC 1.6.1.1), encoded by (kb|g.2938.peg.1877) and unknown gene.
- H2O [cytosol_0] + ATP [cytosol_0] + L-methionine R-oxide [extracellular_0] → ADP [cytosol_0] + Phosphate [cytosol_0] + H+ [cytosol_0] + L-methionine R-oxide [cytosol_0]. L-methionine R-oxide transport via ABC system, encoded by (kb|g.2938.peg.979) and (kb|g.2938.peg.170) and unknown gene.
- H2O [cytosol_0] + ATP [cytosol_0] + Vitamin B12 [extracellular_0] → ADP [cytosol_0] + Phosphate [cytosol_0] + H+ [cytosol_0] + Vitamin B12 [cytosol_0]. Vitamin ABC transport, encoded by unknown genes and (kb|g.2938.peg.2304).
- Phosphoenolpyruvate [cytosol_0] + CELB [extracellular_0] ⇌ Pyruvate [cytosol_0] + cellobiose 6-phoshate [cytosol_0]. cellobiose transport via PEP:Pyr PTS, encoded by unknown gene and (kb|g.2938.peg.320).
- Phosphoenolpyruvate [cytosol_0] + Dulcose [extracellular_0] ⇌ Pyruvate [cytosol_0] + Galactitol 1-phosphate [cytosol_0]. Galactitol transport via PEP:Pyr PTS, encoded by (kb|g.2938.peg.2253) and ((kb|g.2938.peg.1774) or (kb|g.2938.peg.2223)) and (kb|g.2938.peg.1884) and ((kb|g.2938.peg.1498) or (kb|g.2938.peg.1846)) and ((kb|g.2938.peg.1323) or (kb|g.2938.peg.2089)).
- D-Glucose [extracellular_0] + Phosphoenolpyruvate [cytosol_0] ⇌ Pyruvate [cytosol_0] + D-glucose-6-phosphate [cytosol_0]. Glucose-phosphotransferase (PTS) system, encoded by unknown genes and ((kb|g.2938.peg.1774) or (kb|g.2938.peg.2223)) and (kb|g.2938.peg.1884) and (kb|g.2938.peg.1842)) or unknown genes and (kb|g.2938.peg.1842)).
- Phosphoenolpyruvate [cytosol_0] + D-Fructose [extracellular_0] ⇌ Pyruvate [cytosol_0] + D-fructose-1-phosphate [cytosol_0]. D-fructose transport via PEP:Pyr PTS, encoded by ((kb|g.2938.peg.1774) or (kb|g.2938.peg.2223)) and (kb|g.2938.peg.1884) and (kb|g.2938.peg.2358) and (kb|g.2938.peg.2358) and ((kb|g.2938.peg.2358) or (kb|g.2938.peg.541)).
- Phosphoenolpyruvate [cytosol_0] + Salicin [extracellular_0] ⇌ Pyruvate [cytosol_0] + Salicin-6P [cytosol_0]. salicin transport via PEP:Pyr PTS, encoded by ((kb|g.2938.peg.1774) or (kb|g.2938.peg.2223)) and unknown gene and (kb|g.2938.peg.1884) and unknown genes.
- Phosphoenolpyruvate [cytosol_0] + D-Mannitol [extracellular_0] ⇌ Pyruvate [cytosol_0] + D-mannitol-1-phosphate [cytosol_0]. mannitol transport via PEP:Pyr PTS, encoded by ((kb|g.2938.peg.1774) or (kb|g.2938.peg.2223)) and unknown gene and (kb|g.2938.peg.1884) and (kb|g.2938.peg.1818) and (kb|g.2938.peg.1818).
- Phosphoenolpyruvate [cytosol_0] + Sorbitol [extracellular_0] ⇌ Pyruvate [cytosol_0] + Sorbitol 6-phosphate [cytosol_0]. D-sorbitol transport via PEP:Pyr PTS, encoded by ((kb|g.2938.peg.1774) or (kb|g.2938.peg.2223)) and (kb|g.2938.peg.1884) and ((kb|g.2938.peg.1391) or (kb|g.2938.peg.1953)) and (kb|g.2938.peg.1491) and (kb|g.2938.peg.1628).
- Phosphoenolpyruvate [cytosol_0] + GLUM [extracellular_0] ⇌ Pyruvate [cytosol_0] + D-Glucosamine phosphate [cytosol_0]. D-glucosamine transport via PEP:Pyr PTS, encoded by ((kb|g.2938.peg.1774) or (kb|g.2938.peg.2223)) and (kb|g.2938.peg.1884).
- Phosphoenolpyruvate [cytosol_0] + N-Acetyl-D-glucosamine [extracellular_0] ⇌ Pyruvate [cytosol_0] + N-Acetyl-D-glucosamine 6-phosphate [cytosol_0]. N-Acetyl-D-glucosamine transport via PEP:Pyr PTS, encoded by ((kb|g.2938.peg.1942) or (kb|g.2938.peg.1464)) and ((kb|g.2938.peg.1774) or (kb|g.2938.peg.2223)) and (kb|g.2938.peg.1884) and ((kb|g.2938.peg.1942) or (kb|g.2938.peg.1464)).
- Phosphoenolpyruvate [cytosol_0] + TRHL [extracellular_0] ⇌ Pyruvate [cytosol_0] + Trehalose 6-phosphate [cytosol_0]. trehalose transport via PEP:Pyr PTS, encoded by unknown gene and ((kb|g.2938.peg.1774) or (kb|g.2938.peg.2223)) and (kb|g.2938.peg.1884) and unknown gene.
- Phosphoenolpyruvate [cytosol_0] + D-Mannose [extracellular_0] ⇌ Pyruvate [cytosol_0] + D-mannose-6-phosphate [cytosol_0]. D-mannose transport via PEP:Pyr PTS, encoded by ((kb|g.2938.peg.1774) or (kb|g.2938.peg.2223)) and (kb|g.2938.peg.894) and (kb|g.2938.peg.1884) and (kb|g.2938.peg.894) and (kb|g.2938.peg.894).
- Phosphoenolpyruvate [cytosol_0] + Sucrose [extracellular_0] ⇌ Pyruvate [cytosol_0] + 6-Phosphosucrose [cytosol_0]. sucrose transport via PEP:Pyr PTS, encoded by ((kb|g.2938.peg.1774) or (kb|g.2938.peg.2223)) and (kb|g.2938.peg.1884) and unknown genes.
- Phosphoenolpyruvate [cytosol_0] + Maltose [extracellular_0] ⇌ Pyruvate [cytosol_0] + maltose-6-phosphate [cytosol_0]. maltose transport via PEP:Pyr PTS, encoded by ((kb|g.2938.peg.1774) or (kb|g.2938.peg.2223)) and (kb|g.2938.peg.1884) and unknown genes.
- Phosphoenolpyruvate [cytosol_0] + Ursin [extracellular_0] ⇌ Pyruvate [cytosol_0] + Arbutin-6P [cytosol_0]. arbutin transport via PEP:Pyr PTS, encoded by ((kb|g.2938.peg.1774) or (kb|g.2938.peg.2223)) and unknown gene and (kb|g.2938.peg.1884) and unknown genes.
- H2O [cytosol_0] + ATP [cytosol_0] + Phosphate [extracellular_0] ⇌ ADP [cytosol_0] + 2 Phosphate [cytosol_0] + H+ [cytosol_0]. Orthophosphate-ABC transport (EC 3.6.3.27, 3.A.1.7.-, 7.3.2.1), encoded by (kb|g.2938.peg.1096) and (kb|g.2938.peg.1443) and (kb|g.2938.peg.1998) and (kb|g.2938.peg.1179).
- 0.5 O2 [cytosol_0] + 2 H+ [cytosol_0] + Menaquinol 8 [cytosol_0] → H2O [cytosol_0] + 2 H+ [extracellular_0] + Menaquinone 8 [cytosol_0]. cytochrome oxidase bd (menaquinol-8: 2 protons), encoded by (kb|g.2938.peg.1142) or ((kb|g.2938.peg.902) or (kb|g.2938.peg.1937)) or (kb|g.2938.peg.1033) or (kb|g.2938.peg.1880) or (kb|g.2938.peg.1879).
- 2 H+ [cytosol_0] + Nitrate [cytosol_0] + Menaquinol 8 [cytosol_0] ⇌ H2O [cytosol_0] + 2 H+ [extracellular_0] + Nitrite [cytosol_0] + Menaquinone 8 [cytosol_0]. Nitrate reductase (Menaquinol-8), encoded by (kb|g.2938.peg.843) and (kb|g.2938.peg.828) and (kb|g.2938.peg.989) and (kb|g.2938.peg.208).
- H+ [extracellular_0] + Nitrite [extracellular_0] ⇌ H+ [cytosol_0] + Nitrite [cytosol_0]. nitrite transport in via proton symport, encoded by kb|g.2938.peg.288.
- H2O [cytosol_0] + ATP [cytosol_0] + Gly-Tyr [extracellular_0] → ADP [cytosol_0] + Phosphate [cytosol_0] + Gly-Tyr [cytosol_0]. Gly-Try ABC transporters (EC 3.A.1.5.-), encoded by (kb|g.2938.peg.629) or (kb|g.2938.peg.478) or ((kb|g.2938.peg.1364) or (kb|g.2938.peg.538)).
- NADH [cytosol_0] + 4.5 H+ [cytosol_0] + Ubiquinone-8 [cytosol_0] ⇌ NAD [cytosol_0] + 3.5 H+ [extracellular_0] + Ubiquinol-8 [cytosol_0]. NADH dehydrogenase (ubiquinone-8 & 3.5 protons) (EC 1.6.5.3), encoded by (kb|g.2938.peg.1530) and (kb|g.2938.peg.1615) and (kb|g.2938.peg.1710) and (kb|g.2938.peg.1788) and (kb|g.2938.peg.1205) and (kb|g.2938.peg.1758) and ((kb|g.2938.peg.1288) or (kb|g.2938.peg.637)) and ((kb|g.2938.peg.805) or (kb|g.2938.peg.1849)) and (kb|g.2938.peg.1163) and (kb|g.2938.peg.1062) and unknown gene and ((kb|g.2938.peg.156) or (kb|g.2938.peg.1437)) and (kb|g.2938.peg.1000) and ((kb|g.2938.peg.1173) or (kb|g.2938.peg.1578)).
- H2O [cytosol_0] + ATP [cytosol_0] + Mn2+ [extracellular_0] → ADP [cytosol_0] + Phosphate [cytosol_0] + Mn2+ [cytosol_0] + H+ [cytosol_0]. Manganese-ABC transport (EC 3.6.3.35, 3.A.1.15.-, 7.2.2.c), encoded by unknown genes and (kb|g.2938.peg.1078).
- H+ [extracellular_0] + D-Serine [extracellular_0] ⇌ H+ [cytosol_0] + D-Serine [cytosol_0]. D-serine transport in/out via proton symport (EC 2.A.3.1.-), encoded by (kb|g.2938.peg.1720) or (kb|g.2938.peg.2170) or (kb|g.2938.peg.169) or (kb|g.2938.peg.2031).
- H2O [cytosol_0] + ATP [cytosol_0] + Glycerol-3-phosphate [extracellular_0] → ADP [cytosol_0] + Phosphate [cytosol_0] + H+ [cytosol_0] + Glycerol-3-phosphate [cytosol_0]. sn-Glycerol ABC transport (EC 3.6.3.20, 7.6.2.j), encoded by kb|g.2938.peg.2195.
- L-Lysine [extracellular_0] + H+ [extracellular_0] ⇌ L-Lysine [cytosol_0] + H+ [cytosol_0]. L-lysine reversible transport via proton symport, encoded by kb|g.2938.peg.14.
- H+ [extracellular_0] + K+ [cytosol_0] ⇌ H+ [cytosol_0] + K+ [extracellular_0]. potassium transport out via proton antiport (EC 2.A.37.-.-), encoded by (kb|g.2938.peg.2274) or (kb|g.2938.peg.2327).
- H2O [cytosol_0] + ATP [cytosol_0] + Cys-Gly [extracellular_0] → ADP [cytosol_0] + Phosphate [cytosol_0] + H+ [cytosol_0] + Cys-Gly [cytosol_0]. Dipeptide transport via ABC system (cgly) (EC 3.6.3.23, 3.A.1.5.-), encoded by (kb|g.2938.peg.629) or (kb|g.2938.peg.478) or ((kb|g.2938.peg.1364) or (kb|g.2938.peg.538)).
- H2O [cytosol_0] + ATP [cytosol_0] + ala-L-glu-L [extracellular_0] → ADP [cytosol_0] + Phosphate [cytosol_0] + H+ [cytosol_0] + ala-L-glu-L [cytosol_0]. Dipeptide transport via ABC system (ala-glu) (EC 3.A.1.5.-), encoded by (kb|g.2938.peg.629) or (kb|g.2938.peg.478) or ((kb|g.2938.peg.1364) or (kb|g.2938.peg.538)).
- H2O [cytosol_0] + ATP [cytosol_0] + L-Methionine [extracellular_0] → ADP [cytosol_0] + Phosphate [cytosol_0] + L-Methionine [cytosol_0] + H+ [cytosol_0]. L-Methionine ABC transport (EC 3.6.3.22), encoded by (kb|g.2938.peg.979) and (kb|g.2938.peg.170) and unknown gene.
- H2O [cytosol_0] + ATP [cytosol_0] + gly-asp-L [extracellular_0] → ADP [cytosol_0] + Phosphate [cytosol_0] + H+ [cytosol_0] + gly-asp-L [cytosol_0]. Dipeptide transport via ABC system (gly-asp) (EC 3.6.3.23), encoded by (kb|g.2938.peg.629) or (kb|g.2938.peg.478) or ((kb|g.2938.peg.1364) or (kb|g.2938.peg.538)).
- H+ [extracellular_0] + L-Inositol [extracellular_0] ⇌ H+ [cytosol_0] + L-Inositol [cytosol_0]. inositol transport in via proton symport, encoded by (kb|g.2938.peg.994) or (kb|g.2938.peg.394).
- 0.5 O2 [cytosol_0] + 2.5 H+ [cytosol_0] + Ubiquinol-8 [cytosol_0] → H2O [cytosol_0] + 2.5 H+ [extracellular_0] + Ubiquinone-8 [cytosol_0]. cytochrome oxidase bo3 (ubiquinol-8: 2.5 protons), encoded by unknown genes and (kb|g.2938.peg.1879) and (kb|g.2938.peg.1880) and unknown gene) or ((kb|g.2938.peg.1142) and (kb|g.2938.peg.1033)) or unknown genes and ((kb|g.2938.peg.902) or (kb|g.2938.peg.1937)) and unknown genes and (kb|g.2938.peg.1945) and unknown genes and (kb|g.2938.peg.1821)).
- 0.5 O2 [cytosol_0] + 6 H+ [cytosol_0] + 2 Cytochrome c2+ [cytosol_0] ⇌ H2O [cytosol_0] + 4 H+ [extracellular_0] + 2 Cytochrome c3+ [cytosol_0]. cytochrome-c oxidase (H+/e- = 2) (EC 1.9.3.1), encoded by unknown gene and (kb|g.2938.peg.1684) and (kb|g.2938.peg.1073) and (kb|g.2938.peg.1762).
- L-Phenylalanine [extracellular_0] + H+ [extracellular_0] ⇌ L-Phenylalanine [cytosol_0] + H+ [cytosol_0]. PHEt6 (EC 2.A.3.1.-), encoded by unknown gene and ((kb|g.2938.peg.936) or (kb|g.2938.peg.1064)).
- Glycine [extracellular_0] + H+ [extracellular_0] ⇌ Glycine [cytosol_0] + H+ [cytosol_0]. glycine transport in/out via proton symport (EC 2.A.3.1.-), encoded by (kb|g.2938.peg.1720) or (kb|g.2938.peg.2170) or (kb|g.2938.peg.169) or (kb|g.2938.peg.2031).
- H2O [cytosol_0] + ATP [cytosol_0] + Ala-His [extracellular_0] → ADP [cytosol_0] + Phosphate [cytosol_0] + H+ [cytosol_0] + Ala-His [cytosol_0]. Dipeptide transport via ABC system (ala-his) (EC 3.6.3.23, 3.A.1.5.-), encoded by (kb|g.2938.peg.629) or (kb|g.2938.peg.478) or ((kb|g.2938.peg.1364) or (kb|g.2938.peg.538)).
- H2O [cytosol_0] + ATP [cytosol_0] + Gly-Leu [extracellular_0] → ADP [cytosol_0] + Phosphate [cytosol_0] + Gly-Leu [cytosol_0]. Gly-Leu ABC transporters (EC 3.A.1.5.-), encoded by (kb|g.2938.peg.629) or (kb|g.2938.peg.478) or ((kb|g.2938.peg.1364) or (kb|g.2938.peg.538)).
- H2O [cytosol_0] + ATP [cytosol_0] + ala-L-asp-L [extracellular_0] → ADP [cytosol_0] + Phosphate [cytosol_0] + H+ [cytosol_0] + ala-L-asp-L [cytosol_0]. Dipeptide transport via ABC system (ala-asp) (EC 3.6.3.23, 3.A.1.5.-), encoded by (kb|g.2938.peg.629) or (kb|g.2938.peg.478) or ((kb|g.2938.peg.1364) or (kb|g.2938.peg.538)).
- H2O [cytosol_0] + ATP [cytosol_0] + Maltohexaose [extracellular_0] → ADP [cytosol_0] + Phosphate [cytosol_0] + H+ [cytosol_0] + Maltohexaose [cytosol_0]. maltohexaose transport via ABC system, encoded by ((kb|g.2938.peg.986) or (kb|g.2938.peg.1804)) or ((kb|g.2938.peg.124) or (kb|g.2938.peg.1654)) or ((kb|g.2938.peg.634) or (kb|g.2938.peg.1666)).
- H2O [cytosol_0] + ATP [cytosol_0] + L-Proline [extracellular_0] → ADP [cytosol_0] + Phosphate [cytosol_0] + H+ [cytosol_0] + L-Proline [cytosol_0]. L-Proline-ABC transport (EC 3.6.3.22), encoded by ((kb|g.2938.peg.2122) or (kb|g.2938.peg.1902)) or (kb|g.2938.peg.2120).
- Phosphate [cytosol_0] + H+ [cytosol_0] → Phosphate [extracellular_0] + H+ [extracellular_0]. PIt6 (EC 2.A.20.-.-), encoded by kb|g.2938.peg.643.
- H2O [cytosol_0] + ATP [cytosol_0] + Ala-Gln [extracellular_0] → ADP [cytosol_0] + Phosphate [cytosol_0] + H+ [cytosol_0] + Ala-Gln [cytosol_0]. Dipeptide transport via ABC system (ala-gln) (EC 3.6.3.23, 3.A.1.5.-), encoded by (kb|g.2938.peg.629) or (kb|g.2938.peg.478) or ((kb|g.2938.peg.1364) or (kb|g.2938.peg.538)).
- H+ [extracellular_0] + L-Valine [extracellular_0] ⇌ H+ [cytosol_0] + L-Valine [cytosol_0]. L-valine transport in via proton symport, encoded by kb|g.2938.peg.31.
- L-Alanine [extracellular_0] + H+ [extracellular_0] ⇌ L-Alanine [cytosol_0] + H+ [cytosol_0]. L-alanine transport in via proton symport, encoded by kb|g.2938.peg.837.
- H2O [cytosol_0] + ATP [cytosol_0] + BET [extracellular_0] → ADP [cytosol_0] + Phosphate [cytosol_0] + H+ [cytosol_0] + BET [cytosol_0]. Betaine-ABC transport (EC 3.A.1.12.-), encoded by ((kb|g.2938.peg.2122) or (kb|g.2938.peg.1902)) or (kb|g.2938.peg.2120).
- H+ [extracellular_0] + HYXN [extracellular_0] ⇌ H+ [cytosol_0] + HYXN [cytosol_0]. Hypoxanthine ion-coupled transport, encoded by kb|g.2938.peg.672.
- H+ [extracellular_0] + Galactose [extracellular_0] ⇌ H+ [cytosol_0] + Galactose [cytosol_0]. D-galactose transport in via proton symport, encoded by kb|g.2938.peg.1315.
- L-Serine [extracellular_0] + H+ [extracellular_0] ⇌ L-Serine [cytosol_0] + H+ [cytosol_0]. SERt2 (EC 2.A.42.-.-), encoded by ((kb|g.2938.peg.1720) or (kb|g.2938.peg.2170) or (kb|g.2938.peg.169) or (kb|g.2938.peg.2031)) or (kb|g.2938.peg.1177).
- H2O [cytosol_0] + ATP [cytosol_0] + K+ [extracellular_0] → ADP [cytosol_0] + Phosphate [cytosol_0] + H+ [cytosol_0] + K+ [cytosol_0]. Potassium ABC transporter (EC 3.6.3.10, 3.6.3.12, 7.2.2.d), encoded by (kb|g.2938.peg.2312) or (kb|g.2938.peg.2064) or (kb|g.2938.peg.2268).
- H2O [cytosol_0] + ATP [cytosol_0] + Fe(III)dicitrate [extracellular_0] → ADP [cytosol_0] + Phosphate [cytosol_0] + H+ [cytosol_0] + Fe(III)dicitrate [cytosol_0]. Fe(III)dicitrate-ABC transport (EC 3.6.3.34, 7.2.2.r), encoded by ((kb|g.2938.peg.1168) or (kb|g.2938.peg.658)) and unknown gene.
- H2O [cytosol_0] + ATP [cytosol_0] + Fe2+ [extracellular_0] → ADP [cytosol_0] + Phosphate [cytosol_0] + H+ [cytosol_0] + Fe2+ [cytosol_0]. iron (II) transport via ABC system, encoded by kb|g.2938.peg.168.
- Succinate [extracellular_0] + 3 H+ [extracellular_0] ⇌ Succinate [cytosol_0] + 3 H+ [cytosol_0]. Succintate transport via proton symport (3 H), encoded by ((kb|g.2938.peg.2218) or (kb|g.2938.peg.2318)) and unknown gene.
- Cl- [extracellular_0] ⇌ Cl- [cytosol_0]. chlorideion transport out via diffusion, encoded by kb|g.2938.peg.232.
- H2O [cytosol_0] + ATP [cytosol_0] + BIOT [extracellular_0] → ADP [cytosol_0] + Phosphate [cytosol_0] + H+ [cytosol_0] + BIOT [cytosol_0]. Biotin ABC transporter, encoded by kb|g.2938.peg.600.
- H2O [cytosol_0] + ATP [cytosol_0] + gly-glu-L [extracellular_0] → ADP [cytosol_0] + Phosphate [cytosol_0] + H+ [cytosol_0] + gly-glu-L [cytosol_0]. Dipeptide transport via ABC system (gly-glu), encoded by (kb|g.2938.peg.629) or (kb|g.2938.peg.478) or ((kb|g.2938.peg.1364) or (kb|g.2938.peg.538)).
- Mn2+ [extracellular_0] + H+ [extracellular_0] → Mn2+ [cytosol_0] + H+ [cytosol_0]. manganese transport in via proton symport (EC 2.A.55.-.-), encoded by kb|g.2938.peg.932.
- PPi [cytosol_0] + H+ [cytosol_0] → PPi [extracellular_0] + H+ [extracellular_0]. phosphate ABC transporter permease protein, encoded by kb|g.2938.peg.643.
- K+ [extracellular_0] ⇌ K+ [cytosol_0]. Potassium uptake (EC 1.A.1.-.-), encoded by kb|g.2938.peg.2091.
- H2O [cytosol_0] + ATP [cytosol_0] + Gly-Gln [extracellular_0] → ADP [cytosol_0] + Phosphate [cytosol_0] + H+ [cytosol_0] + Gly-Gln [cytosol_0]. Dipeptide transport via ABC system (gly-gln) (EC 3.6.3.23, 3.A.1.5.-), encoded by (kb|g.2938.peg.629) or (kb|g.2938.peg.478) or ((kb|g.2938.peg.1364) or (kb|g.2938.peg.538)).
- H+ [extracellular_0] + L-Isoleucine [extracellular_0] ⇌ H+ [cytosol_0] + L-Isoleucine [cytosol_0]. Branched chain amino acid:H+ symporter (Isoleucine), encoded by kb|g.2938.peg.31.
- H2O [cytosol_0] + ATP [cytosol_0] + gly-asn-L [extracellular_0] → ADP [cytosol_0] + Phosphate [cytosol_0] + H+ [cytosol_0] + gly-asn-L [cytosol_0]. Dipeptide transport via ABC system (gly-asn) (EC 3.A.1.5.-), encoded by (kb|g.2938.peg.629) or (kb|g.2938.peg.478) or ((kb|g.2938.peg.1364) or (kb|g.2938.peg.538)).
- H2O [cytosol_0] + ATP [cytosol_0] + Cd2+ [cytosol_0] → ADP [cytosol_0] + Phosphate [cytosol_0] + H+ [cytosol_0] + Cd2+ [extracellular_0]. cadmium transport out via ABC system (EC 3.6.3.3, 3.6.3.46, 3.A.3.-.-), encoded by (kb|g.2938.peg.861) or (kb|g.2938.peg.1721).
- H+ [extracellular_0] + K+ [extracellular_0] + Cd2+ [cytosol_0] ⇌ H+ [cytosol_0] + K+ [cytosol_0] + Cd2+ [extracellular_0]. cadminum transport out via antiport, encoded by kb|g.2938.peg.1984.
- H2O [cytosol_0] + ATP [cytosol_0] + Amylotriose [extracellular_0] → ADP [cytosol_0] + Phosphate [cytosol_0] + H+ [cytosol_0] + Amylotriose [cytosol_0]. Maltotriose transport via ABC system (EC 3.6.3.18), encoded by ((kb|g.2938.peg.124) or (kb|g.2938.peg.1654)) and ((kb|g.2938.peg.986) or (kb|g.2938.peg.1804)) and unknown gene and ((kb|g.2938.peg.634) or (kb|g.2938.peg.1666)).
- H+ [extracellular_0] + Cytosine [extracellular_0] ⇌ H+ [cytosol_0] + Cytosine [cytosol_0]. cytosine transport in via proton symport, encoded by (kb|g.2938.peg.1964) or (kb|g.2938.peg.236).
- H2O [cytosol_0] + ATP [cytosol_0] + L-Methionine S-oxide [extracellular_0] → ADP [cytosol_0] + Phosphate [cytosol_0] + H+ [cytosol_0] + L-Methionine S-oxide [cytosol_0]. L-methionine S-oxide transport via ABC system, encoded by (kb|g.2938.peg.979) and (kb|g.2938.peg.170) and unknown gene.
- H2O [cytosol_0] + ATP [cytosol_0] + Hg2+ [cytosol_0] → ADP [cytosol_0] + Phosphate [cytosol_0] + H+ [cytosol_0] + Hg2+ [extracellular_0]. Mercury (Hg+2) ABC transporter, encoded by (kb|g.2938.peg.861) or (kb|g.2938.peg.1721).
- Sulfate [extracellular_0] + H+ [extracellular_0] ⇌ Sulfate [cytosol_0] + H+ [cytosol_0]. sulfate transport in via proton symport (EC 2.A.53.-.-), encoded by unknown gene.
- H+ [extracellular_0] + L-Lactate [extracellular_0] ⇌ H+ [cytosol_0] + L-Lactate [cytosol_0]. L-lactate reversible transport via proton symport, encoded by kb|g.2938.peg.1039.
- H2O [cytosol_0] + ATP [cytosol_0] + L-alanylglycine [extracellular_0] → ADP [cytosol_0] + Phosphate [cytosol_0] + H+ [cytosol_0] + L-alanylglycine [cytosol_0]. Dipeptide transport via ABC system (ala-gly) (EC 3.6.3.23, 3.A.1.5.-), encoded by (kb|g.2938.peg.629) or (kb|g.2938.peg.478) or ((kb|g.2938.peg.1364) or (kb|g.2938.peg.538)).
- H2O [cytosol_0] + ATP [cytosol_0] + Cbl [extracellular_0] → ADP [cytosol_0] + Phosphate [cytosol_0] + H+ [cytosol_0] + Cbl [cytosol_0]. Cob(1)alamin transport via ABC system (EC 3.6.3.33), encoded by unknown genes and (kb|g.2938.peg.2304).
- H+ [extracellular_0] + Thiamin [extracellular_0] ⇌ H+ [cytosol_0] + Thiamin [cytosol_0]. Thiamine transport in via proton symport, encoded by (kb|g.2938.peg.1964) or (kb|g.2938.peg.236).
- L-Tryptophan [extracellular_0] + H+ [extracellular_0] ⇌ L-Tryptophan [cytosol_0] + H+ [cytosol_0]. L-tryptophan transport in via proton symport (EC 2.A.3.1.-), encoded by (kb|g.2938.peg.936) or (kb|g.2938.peg.1064).
- H+ [extracellular_0] + Nitrate [extracellular_0] ⇌ H+ [cytosol_0] + Nitrate [cytosol_0]. nitrate transport in via proton symport, encoded by kb|g.2938.peg.288.
- 2 H+ [cytosol_0] + Nitrate [cytosol_0] + Ubiquinol-8 [cytosol_0] → H2O [cytosol_0] + 2 H+ [extracellular_0] + Nitrite [cytosol_0] + Ubiquinone-8 [cytosol_0]. Nitrate reductase (Ubiquinol-8) (EC 1.7.99.4), encoded by (kb|g.2938.peg.843) and (kb|g.2938.peg.828) and (kb|g.2938.peg.989) and (kb|g.2938.peg.208).
- H+ [cytosol_0] + Na+ [extracellular_0] ⇌ H+ [extracellular_0] + Na+ [cytosol_0]. Proton sodium antiport, encoded by kb|g.2938.peg.1527.
- H2O [cytosol_0] + ATP [cytosol_0] + Gly-Met [extracellular_0] → ADP [cytosol_0] + Phosphate [cytosol_0] + H+ [cytosol_0] + Gly-Met [cytosol_0]. Dipeptide transport via ABC system (gly-met) (EC 3.6.3.23, 3.A.1.5.-), encoded by (kb|g.2938.peg.629) or (kb|g.2938.peg.478) or ((kb|g.2938.peg.1364) or (kb|g.2938.peg.538)).
- H+ [extracellular_0] + Uracil [extracellular_0] ⇌ H+ [cytosol_0] + Uracil [cytosol_0]. Uracil ion-coupled transport (EC 2.A.40.-.-), encoded by (kb|g.2938.peg.145) or ((kb|g.2938.peg.1964) or (kb|g.2938.peg.236)).
- L-Arginine [extracellular_0] + Ornithine [cytosol_0] ⇌ L-Arginine [cytosol_0] + Ornithine [extracellular_0]. arginine/ornithine antiporter, encoded by kb|g.2938.peg.2306.
- H2O [cytosol_0] + ATP [cytosol_0] + Pb [cytosol_0] → ADP [cytosol_0] + Phosphate [cytosol_0] + H+ [cytosol_0] + Pb [extracellular_0]. Lead (Pb+2) ABC transporter, encoded by (kb|g.2938.peg.861) or (kb|g.2938.peg.1721).
- H+ [extracellular_0] + D-Alanine [extracellular_0] ⇌ H+ [cytosol_0] + D-Alanine [cytosol_0]. D-alanine transport in via proton symport (EC 2.A.3.1.-), encoded by (((kb|g.2938.peg.1720) or (kb|g.2938.peg.2170) or (kb|g.2938.peg.169) or (kb|g.2938.peg.2031)) and unknown gene) or (kb|g.2938.peg.837) or ((kb|g.2938.peg.1720) or (kb|g.2938.peg.2170) or (kb|g.2938.peg.169) or (kb|g.2938.peg.2031)).
- H2O [cytosol_0] + ATP [cytosol_0] + Maltose [extracellular_0] → ADP [cytosol_0] + Phosphate [cytosol_0] + H+ [cytosol_0] + Maltose [cytosol_0]. Maltose-ABC transport (EC 3.6.3.18, 3.6.3.19, 3.A.1.1.-), encoded by ((kb|g.2938.peg.124) or (kb|g.2938.peg.1654)) and ((kb|g.2938.peg.986) or (kb|g.2938.peg.1804)) and ((kb|g.2938.peg.634) or (kb|g.2938.peg.1666)).
- H2O [cytosol_0] + ATP [cytosol_0] + Gly-Phe [extracellular_0] → ADP [cytosol_0] + Phosphate [cytosol_0] + Gly-Phe [cytosol_0]. Gly-Phe ABC transporters (EC 3.A.1.5.-), encoded by (kb|g.2938.peg.629) or (kb|g.2938.peg.478) or ((kb|g.2938.peg.1364) or (kb|g.2938.peg.538)).
- H2O [cytosol_0] + ATP [cytosol_0] + Thiamin [extracellular_0] → ADP [cytosol_0] + Phosphate [cytosol_0] + H+ [cytosol_0] + Thiamin [cytosol_0]. Thiamin-ABC transport (EC 7.6.2.p), encoded by (kb|g.2938.peg.2196) and (kb|g.2938.peg.2196) and unknown gene.
- Urea [extracellular_0] ⇌ Urea [cytosol_0]. Urea transport via facilitate diffusion, encoded by unknown gene.
- H2O [cytosol_0] + ATP [cytosol_0] + Vitamin B12r [extracellular_0] → ADP [cytosol_0] + Phosphate [cytosol_0] + H+ [cytosol_0] + Vitamin B12r [cytosol_0]. Cobalamin uptake in via ABC transport (EC 3.6.3.33), encoded by unknown genes and (kb|g.2938.peg.2304).
- H2O [cytosol_0] + ATP [cytosol_0] + ala-L-Thr-L [extracellular_0] → ADP [cytosol_0] + Phosphate [cytosol_0] + H+ [cytosol_0] + ala-L-Thr-L [cytosol_0]. Dipeptide transport via ABC system (ala-thr) (EC 3.A.1.5.-), encoded by (kb|g.2938.peg.629) or (kb|g.2938.peg.478) or ((kb|g.2938.peg.1364) or (kb|g.2938.peg.538)).
- H2O [cytosol_0] + ATP [cytosol_0] + D-Methionine [extracellular_0] → ADP [cytosol_0] + Phosphate [cytosol_0] + H+ [cytosol_0] + D-Methionine [cytosol_0]. D-Methionine-ABC transport (EC 7.4.2.j), encoded by (kb|g.2938.peg.979) and (kb|g.2938.peg.170) and unknown gene.
- H2O [cytosol_0] + ATP [cytosol_0] + gly-pro-L [extracellular_0] → ADP [cytosol_0] + Phosphate [cytosol_0] + H+ [cytosol_0] + gly-pro-L [cytosol_0]. Dipeptide transport via ABC system (gly-pro-L) (EC 3.A.1.5.-), encoded by (kb|g.2938.peg.629) or (kb|g.2938.peg.478) or ((kb|g.2938.peg.1364) or (kb|g.2938.peg.538)).
- H+ [extracellular_0] + Allantoin [extracellular_0] ⇌ H+ [cytosol_0] + Allantoin [cytosol_0]. allantoin transport in via proton symport, encoded by (kb|g.2938.peg.1964) or (kb|g.2938.peg.236).
- 2 H+ [cytosol_0] + H2 [cytosol_0] + Ubiquinone-8 [cytosol_0] → 2 H+ [extracellular_0] + Ubiquinol-8 [cytosol_0]. hydrogenase (ubiquinone-8: 2 protons) (EC 1.18.99.1), encoded by (kb|g.2938.peg.1142) and unknown genes.
- H+ [extracellular_0] + L-Tyrosine [extracellular_0] ⇌ H+ [cytosol_0] + L-Tyrosine [cytosol_0]. TYRt6 (EC 2.A.3.1.-), encoded by (kb|g.2938.peg.936) or (kb|g.2938.peg.1064).
- H+ [extracellular_0] + L-Leucine [extracellular_0] ⇌ H+ [cytosol_0] + L-Leucine [cytosol_0]. Branched chain amino acid:H+ symporter (Leucine), encoded by kb|g.2938.peg.31.
- H2O [cytosol_0] + ATP [cytosol_0] + fe3 [extracellular_0] → ADP [cytosol_0] + Phosphate [cytosol_0] + H+ [cytosol_0] + fe3 [cytosol_0]. Fe3+-ABC transport (EC 3.6.3.30, 7.2.2.e), encoded by unknown gene.
- H2O [cytosol_0] → H2O [extracellular_0]. H2Ot5, encoded by unknown gene.
- CO2 [extracellular_0] ⇌ CO2 [cytosol_0]. CO2 transport via diffusion, encoded by unknown gene.
- O2 [extracellular_0] ⇌ O2 [cytosol_0]. O2 transport via diffusion, encoded by unknown gene.
- Menaquinone 7 [extracellular_0] → Menaquinone 7 [cytosol_0]. Menaquinone transport, encoded by unknown gene.
- H+ [extracellular_0] + Myristic acid [extracellular_0] → H+ [cytosol_0] + Myristic acid [cytosol_0]. Tetradecanoate transport via proton symport, encoded by unknown gene.
- H+ [extracellular_0] + ocdca [extracellular_0] → H+ [cytosol_0] + ocdca [cytosol_0]. Octadecanoate transport via proton symport, encoded by unknown gene.
- H2O [cytosol_0] + ATP [cytosol_0] + Cobinamide [extracellular_0] → ADP [cytosol_0] + Phosphate [cytosol_0] + H+ [cytosol_0] + Cobinamide [cytosol_0]. Cobinamide transport via ABC system (EC 7.6.2.g), encoded by unknown gene.
- H2O [cytosol_0] + ATP [cytosol_0] + Heme [extracellular_0] → ADP [cytosol_0] + Phosphate [cytosol_0] + Heme [cytosol_0] + H+ [cytosol_0]. Heme-ABC transport, encoded by unknown gene.
- PAN [extracellular_0] + Na+ [extracellular_0] → PAN [cytosol_0] + Na+ [cytosol_0]. Pantothenate sodium symporter, encoded by unknown gene.
- H+ [extracellular_0] + Folate [extracellular_0] → H+ [cytosol_0] + Folate [cytosol_0]. FOLt, encoded by unknown gene.
- Co2+ [extracellular_0] → Co2+ [cytosol_0]. cobalt transport in/out via permease (no H+), encoded by unknown gene.
- H2O [cytosol_0] + ATP [cytosol_0] + Spermidine [extracellular_0] → ADP [cytosol_0] + Phosphate [cytosol_0] + H+ [cytosol_0] + Spermidine [cytosol_0]. Spermidine-ABC transport (EC 3.6.3.31), encoded by unknown gene.
- Ca2+ [extracellular_0] + H+ [cytosol_0] → Ca2+ [cytosol_0] + H+ [extracellular_0]. calcium transport in/out via proton antiporter (EC 2.A.19.-.-), encoded by unknown gene.
- CoA [extracellular_0] → CoA [cytosol_0]. CoA transporter, encoded by unknown gene.
- Nicotinamide ribonucleotide [extracellular_0] → Nicotinamide ribonucleotide [cytosol_0]. NMN permease, encoded by unknown gene.
- H+ [extracellular_0] + Riboflavin [extracellular_0] → H+ [cytosol_0] + Riboflavin [cytosol_0]. riboflavin transport in/out via proton symport, encoded by unknown gene.
- Mg [cytosol_0] ⇌ Mg [extracellular_0]. magnesium transport in/out via permease (no H+) (EC 1.A.35.-.-), encoded by kb|g.2938.peg.1194.
- H2O [cytosol_0] + ATP [cytosol_0] + Mg [extracellular_0] → ADP [cytosol_0] + Phosphate [cytosol_0] + H+ [cytosol_0] + Mg [cytosol_0]. magnesium transport via ABC system (EC 3.6.3.2, 7.2.2.m), encoded by unknown gene.
- Zn2+ [cytosol_0] + H+ [extracellular_0] + K+ [extracellular_0] ⇌ Zn2+ [extracellular_0] + H+ [cytosol_0] + K+ [cytosol_0]. ZN2t4, encoded by kb|g.2938.peg.1984.
- H2O [cytosol_0] + ATP [cytosol_0] + Zn2+ [extracellular_0] → ADP [cytosol_0] + Phosphate [cytosol_0] + Zn2+ [cytosol_0] + H+ [cytosol_0]. Zinc-ABC transport (EC 3.A.1.15.-, 7.2.2.s), encoded by (kb|g.2938.peg.1052) and (kb|g.2938.peg.1545) and (kb|g.2938.peg.1171).
- H2O [cytosol_0] + ATP [cytosol_0] + D-Ribose [extracellular_0] → ADP [cytosol_0] + Phosphate [cytosol_0] + H+ [cytosol_0] + D-Ribose [cytosol_0]. D-Ribose ABC transport (EC 3.6.3.17), encoded by unknown gene and (kb|g.2938.peg.2206) and (kb|g.2938.peg.2199) and (kb|g.2938.peg.2132).
- H2O [cytosol_0] + ATP [cytosol_0] + D-Ribose [cytosol_0] → ADP [cytosol_0] + Phosphate [cytosol_0] + H+ [cytosol_0] + D-Ribose [extracellular_0]. D-ribose transport out via ABC system (EC 3.A.1.2.-), encoded by unknown gene and (kb|g.2938.peg.2206) and (kb|g.2938.peg.2199) and (kb|g.2938.peg.2132).
- H2O [cytosol_0] + ATP [cytosol_0] + Cu2+ [extracellular_0] → ADP [cytosol_0] + Phosphate [cytosol_0] + Cu2+ [cytosol_0] + H+ [cytosol_0]. Copper transport via ABC system, encoded by (kb|g.2938.peg.861) or (kb|g.2938.peg.1721).
- H2O [cytosol_0] + ATP [cytosol_0] + Cu2+ [cytosol_0] → ADP [cytosol_0] + Phosphate [cytosol_0] + Cu2+ [extracellular_0] + H+ [cytosol_0]. Copper export via ATPase (EC 3.6.3.-, 3.6.3.4, 3.A.3.-.-), encoded by (kb|g.2938.peg.861) or (kb|g.2938.peg.1721).